Lactobacillus taiwanensis strain 609u (Tjmoutinho/Lactobacillus): Galactose metabolism
Organism: Lactobacillus taiwanensis
14 reactions and 13 genes.
The model file names no subsystems; reactions are grouped by the subsystem or pathway that their identifiers have in BiGG, VMH, KEGG or MetaCyc, so a group may be only a fragment of its pathway.

1. UTP:D-Tagatose 6-phosphate 1-phosphotransferase (rxn02316_c), EC 2.7.1.11
   UTP + D-Tagatose 6-phosphate <-> UDP + H+ + D-Tagatose 1,6-biphosphate  (cytosol)
   Genes: 508451_._3_._peg_._687 or 508451_._3_._peg_._688

2. CTP:D-Tagatose 6-phosphate 1-phosphotransferase (rxn02315_c), EC 2.7.1.11
   CTP + D-Tagatose 6-phosphate <-> H+ + CDP + D-Tagatose 1,6-biphosphate  (cytosol)
   Genes: 508451_._3_._peg_._687 or 508451_._3_._peg_._688

3. ATP:D-tagatose-6-phosphate 1-phosphotransferase (rxn02314_c), EC 2.7.1.11, 2.7.1.144, 2.7.1.56
   ATP + D-Tagatose 6-phosphate <-> ADP + H+ + D-Tagatose 1,6-biphosphate  (cytosol)
   Genes: 508451_._3_._peg_._1274 or 508451_._3_._peg_._1807 or (508451_._3_._peg_._687 or 508451_._3_._peg_._688) or 508451_._3_._peg_._248

4. ITP:D-Tagatose 6-phosphate 1-phosphotransferase (rxn02317_c), EC 2.7.1.11
   ITP + D-Tagatose 6-phosphate <-> H+ + IDP + D-Tagatose 1,6-biphosphate  (cytosol)
   Genes: 508451_._3_._peg_._687 or 508451_._3_._peg_._688

5. D-tagatose 1,6-bisphosphate D-glyceraldehyde-3-phosphate-lyase (glycerone-phosphate-forming) (rxn00787_c), EC 4.1.2.40
   D-Tagatose 1,6-biphosphate <-> Glycerone-phosphate + Glyceraldehyde3-phosphate  (cytosol)
   Genes: 508451_._3_._peg_._1209

6. UDPglucose 4-epimerase (rxn00214_c), EC 5.1.3.2
   UDP-glucose <-> UDP-galactose  (cytosol)
   Genes: 508451_._3_._peg_._1621 or 508451_._3_._peg_._242

7. UDP-D-galactopyranose furanomutase (rxn00358_c), EC 5.4.99.9
   UDP-galactose <-> UDP-D-galacto-1,4-furanose  (cytosol)
   Genes: 508451_._3_._peg_._633

8. UTP:alpha-D-galactose-1-phosphate uridylyltransferase (rxn00355_c), EC 2.7.7.10
   UTP + D-Galactose 1-phosphate <-> PPi + UDP-galactose  (cytosol)
   Genes: 508451_._3_._peg_._1234 or 508451_._3_._peg_._249

9. a-galactosidase (stachyose) (rxn02596_c), EC 3.2.1.22
   H2O + Stachyose -> Galactose + Melitose  (cytosol)
   Genes: 508451_._3_._peg_._2370

10. melibiose galactohydrolase (rxn00817_c), EC 3.2.1.22
   H2O + Melibiose <-> D-Glucose + Galactose  (cytosol)
   Genes: 508451_._3_._peg_._2370

11. ATP:D-galactose 1-phosphotransferase (rxn00808_c), EC 2.7.1.6
   ATP + Galactose <-> ADP + H+ + D-Galactose 1-phosphate  (cytosol)
   Genes: 508451_._3_._peg_._248

12. Raffinose galactohydrolase (rxn00818_c), EC 3.2.1.22
   H2O + Melitose -> Sucrose + Galactose  (cytosol)
   Genes: 508451_._3_._peg_._2370

13. sucrose glucohydrolase (rxn00575_c), EC 3.2.1.10, 3.2.1.20, 3.2.1.48
   H2O + Sucrose -> D-Glucose + D-Fructose  (cytosol)
   Genes: 508451_._3_._peg_._1131

14. rxn03838 (rxn03838_c), EC 3.2.1.22
   H2O + Manninotriose -> Galactose + Melibiose  (cytosol)
   Genes: 508451_._3_._peg_._2370